Escherichia coli W3110 SEED model (ModelSEED/ProjectNotebooks): Maltose and Maltodextrin Utilization
Organism: Escherichia coli str. K-12 substr. W3110
5 reactions and 5 genes.

reaction | equation | compartment | EC | gene rule | PMID
rxn01133: Acetyl-CoA:maltose O-acetyltransferase | Acetyl-CoA + Maltose → CoA + Acetyl-maltose | cytosol | 2.3.1.79 | peg.444 | -
rxn00607: Maltose-6'-phosphate 6-phosphoglucohydrolase | H2O + maltose-6-phosphate ⇌ D-Glucose + D-glucose-6-phosphate | cytosol | 3.2.1.122 | peg.4230 | -
rxn01132: Maltose:orthophosphate 1-beta-D-glucosyltransferase | Phosphate + H+ + Maltose ⇌ D-Glucose + beta-D-Glucose 1-phosphate | cytosol | 2.4.1.8 | peg.1278 | -
rxn00022: alpha-D-Glucoside glucohydrolase | H2O + Maltose ⇌ 2 D-Glucose | cytosol | 3.2.1.20 | peg.389 | -
rxn01967: beta-D-Glucose 1-phosphate 1,6-phosphomutase | beta-D-Glucose 1-phosphate ⇌ beta-D-Glucose 6-phosphate | cytosol | 5.4.2.6 | peg.1279 | -